A KEGG organism pathway
Organism: Methylobacterium sp. CLZ (Prokaryotes > Bacteria > Alphaproteobacteria > Methylobacterium)
Derived from the reference map by orthology, which does not show that the pathway is active here.
Only part of this genome's gene assignments is listed here.

Reaction sequence 1:
Step 1: Propanoyl-CoA => (S)-Methylmalonyl-CoA. ATP + Propanoyl-CoA + HCO3- <=> ADP + Orthophosphate + (S)-Methylmalonyl-CoA (R01859, EC 6.4.1.3). Catalysed by propionyl-CoA carboxylase alpha subunit: CLZ_13720; propionyl-CoA carboxylase beta subunit: CLZ_01510.
Step 2: (S)-Methylmalonyl-CoA => (R)-Methylmalonyl-CoA. (R)-Methylmalonyl-CoA <=> (S)-Methylmalonyl-CoA (R02765, EC 5.1.99.1). Catalysed by methylmalonyl-CoA/ethylmalonyl-CoA epimerase: mce (CLZ_04730).
Step 3: (R)-Methylmalonyl-CoA <=> Succinyl-CoA (R00833, EC 5.4.99.2). Catalysed by methylmalonyl-CoA mutase: CLZ_10850, scpA (CLZ_24055).

Reaction sequence 2 (genes listed for only part of it):
Step 1: Acetyl-CoA => Acetoacetyl-CoA. Reaction R00238.
Step 2: Acetoacetyl-CoA => (R)-3-Hydroxybutanoyl-CoA. Reaction R01977.
Step 3: (R)-3-Hydroxybutanoyl-CoA => Crotonoyl-CoA. (R)-3-Hydroxybutanoyl-CoA <=> Crotonoyl-CoA + H2O (R03027, EC 4.2.1.55). Catalysed by 3-hydroxybutyryl-CoA dehydratase: CLZ_15925.
Step 4: Crotonoyl-CoA => (2S)-Ethylmalonyl-CoA. (2S)-Ethylmalonyl-CoA + NADP+ <=> Crotonoyl-CoA + CO2 + NADPH + H+ (R09291, EC 1.3.1.85). Catalysed by crotonyl-CoA carboxylase/reductase: ccrA (CLZ_01540).
Step 5: (2S)-Ethylmalonyl-CoA <=> (2R)-Ethylmalonyl-CoA (R09979, EC 5.1.99.1). Catalysed by methylmalonyl-CoA/ethylmalonyl-CoA epimerase: mce.
Step 6: (2R)-Ethylmalonyl-CoA <=> (2S)-Methylsuccinyl-CoA (R09292, EC 5.4.99.63). Catalysed by ethylmalonyl-CoA mutase: CLZ_01550.
Step 7: (2S)-Methylsuccinyl-CoA => 2-Methylfumaryl-CoA. (2S)-Methylsuccinyl-CoA + Electron-transferring flavoprotein <=> 2-Methylfumaryl-CoA + Reduced electron-transferring flavoprotein (R09293, EC 1.3.8.12). Catalysed by (2S)-methylsuccinyl-CoA dehydrogenase: CLZ_10060.
Step 8: 2-Methylfumaryl-CoA => L-erythro-3-Methylmalyl-CoA. L-erythro-3-Methylmalyl-CoA <=> 2-Methylfumaryl-CoA + H2O (R05076, EC 4.2.1.148). Catalysed by 2-methylfumaryl-CoA hydratase: CLZ_18160.
Step 9: L-erythro-3-Methylmalyl-CoA => Propanoyl-CoA + Glyoxylate. Reaction R00934.
Step 10: Glyoxylate <=> L-Malyl-CoA. Reaction R00473.
Step 11: L-Malyl-CoA => (S)-Malate. Reaction R10612.
Step 12: From the product of step 9: Propanoyl-CoA => (S)-Methylmalonyl-CoA. Reaction R01859 (CLZ_13720, CLZ_01510), as in step 1 of reaction sequence 1.
Step 13: (S)-Methylmalonyl-CoA => (R)-Methylmalonyl-CoA. Reaction R02765 (mce), as in step 2 of reaction sequence 1.
Step 14: (R)-Methylmalonyl-CoA => Succinyl-CoA. Reaction R00833 (CLZ_10850, scpA), as in step 3 of reaction sequence 1.

Reaction sequence 3 (genes listed for only part of it):
Step 1: Acetyl-CoA + Oxaloacetate <=> Citrate. Citrate + CoA <=> Acetyl-CoA + H2O + Oxaloacetate (R00351, EC 2.3.3.1). Catalysed by citrate synthase: gltA (CLZ_23490).
Step 2: Citrate <=> cis-Aconitate. Citrate <=> cis-Aconitate + H2O (R01325, EC 4.2.1.3). Catalysed by aconitate hydratase A / 2-methylisocitrate dehydratase: acnA (CLZ_11950).
Step 3: cis-Aconitate <=> Isocitrate. Isocitrate <=> cis-Aconitate + H2O (R01900, EC 4.2.1.3). Catalysed by aconitate hydratase A / 2-methylisocitrate dehydratase: acnA.
Step 4: Isocitrate => Glyoxylate. Reaction R00479.
Step 5: Acetyl-CoA + Glyoxylate => (S)-Malate. Reaction R00472 or R00473 then R10612.
Step 6: (S)-Malate <=> Oxaloacetate. (S)-Malate + NAD+ <=> Oxaloacetate + NADH + H+ (R00342, EC 1.1.1.37). Catalysed by malate dehydrogenase: mdh (CLZ_07380).

Further reactions:
* Glycolate + Oxygen <=> Glyoxylate + Hydrogen peroxide (R00475, EC 1.1.3.15). Catalysed by glycolate dehydrogenase FAD-linked subunit: CLZ_03930; glycolate dehydrogenase FAD-binding subunit: glcE (CLZ_24020); glycolate dehydrogenase iron-sulfur subunit: CLZ_14510.
* Glycine => L-Serine. 5,10-Methylenetetrahydrofolate + Glycine + H2O <=> Tetrahydrofolate + L-Serine (R00945, EC 2.1.2.1). Catalysed by glycine hydroxymethyltransferase: CLZ_14630.
* Hydroxypyruvate => D-Glycerate. D-Glycerate + NAD+ <=> Hydroxypyruvate + NADH + H+ (R01388, EC 1.1.1.29). Catalysed by glycerate dehydrogenase: CLZ_08115.
* Glycine => Ammonia. Glycine + Tetrahydrofolate + NAD+ <=> 5,10-Methylenetetrahydrofolate + Ammonia + CO2 + NADH + H+ (R01221, EC 1.4.1.27). Catalysed by glycine cleavage system P protein (glycine dehydrogenase): gcvP (CLZ_03575); dihydrolipoyl dehydrogenase: CLZ_07350, lpdA (CLZ_12760); glycine cleavage system T protein (aminomethyltransferase): gcvT (CLZ_03585); glycine cleavage system H protein: gcvH (CLZ_03580).
* Formate <=> CO2. Formate + NAD+ <=> H+ + CO2 + NADH (R00519, EC 1.17.1.9). Catalysed by formate dehydrogenase beta subunit: CLZ_00850.
* Oxalyl-CoA => Formyl-CoA. Oxalyl-CoA <=> Formyl-CoA + CO2 (R01908, EC 4.1.1.8). Catalysed by oxalyl-CoA decarboxylase: CLZ_05025.
* Formyl-CoA => Oxalyl-CoA + Formate. Formyl-CoA + Oxalate <=> Formate + Oxalyl-CoA (R07290, EC 2.8.3.16). Catalysed by formyl-CoA transferase: frc (CLZ_05015), frc (CLZ_05060).
* (S)-Malate => L-Malyl-CoA. ATP + (S)-Malate + CoA <=> ADP + Orthophosphate + L-Malyl-CoA (R01256, EC 6.2.1.9). Catalysed by malate-CoA ligase subunit alpha: sucD (CLZ_08135); malate-CoA ligase subunit beta: CLZ_08130.
* Glycolate => Glyoxylate. Glycolate + Acceptor <=> Glyoxylate + Reduced acceptor (R00476, EC 1.1.99.14). Catalysed by glycolate dehydrogenase FAD-linked subunit: CLZ_03930; glycolate dehydrogenase FAD-binding subunit: glcE; glycolate dehydrogenase iron-sulfur subunit: CLZ_14510.
* Glycolate <=> Glyoxylate. Glycolate + NAD+ <=> Glyoxylate + NADH + H+ (R00717, EC 1.1.1.29). Catalysed by glycerate dehydrogenase: CLZ_08115.
* L-Glutamate => L-Glutamine. ATP + L-Glutamate + Ammonia <=> ADP + Orthophosphate + L-Glutamine (R00253, EC 6.3.1.2). Catalysed by glutamine synthetase: CLZ_10790, glnA (CLZ_10795).
* Hydroxypyruvate <=> 2-Hydroxy-3-oxopropanoate (R01394, EC 5.3.1.22). Catalysed by hydroxypyruvate isomerase: hyi (CLZ_20745).
* D-Glycerate => 2-Phospho-D-glycerate. D-Glycerate + ATP <=> 2-Phospho-D-glycerate + ADP (R08572, EC 2.7.1.165). Catalysed by glycerate 2-kinase: CLZ_12530.
* Acetate => Acetyl-CoA. ATP + Acetate + CoA <=> AMP + Diphosphate + Acetyl-CoA (R00235, EC 6.2.1.1). Catalysed by acetyl-CoA synthetase: acs (CLZ_11580), CLZ_22210.
* 4-Hydroxy-2-oxoglutarate <=> Pyruvate + Glyoxylate (R00470, EC 4.1.3.42). Catalysed by 2-dehydro-3-deoxyphosphogluconate aldolase / (4S)-4-hydroxy-2-oxoglutarate aldolase: eda (CLZ_08940).
* N-Formylderivatives => Formate. Formamide + H2O <=> Formate + Ammonia (R00524, EC 3.5.1.49). Catalysed by formamidase: CLZ_15585.
* meso-Tartaric acid <=> 2-Hydroxy-3-oxosuccinate. meso-Tartaric acid + NAD+ <=> 2-Hydroxy-3-oxosuccinate + NADH + H+ (R02545, EC 1.1.1.93). Catalysed by tartrate dehydrogenase/decarboxylase / D-malate dehydrogenase: CLZ_23525.
* (R,R)-Tartaric acid <=> 2-Hydroxy-3-oxosuccinate. (R,R)-Tartaric acid + NAD+ <=> 2-Hydroxy-3-oxosuccinate + NADH + H+ (R06180, EC 1.1.1.93). Catalysed by tartrate dehydrogenase/decarboxylase / D-malate dehydrogenase: CLZ_23525.

This pathway is Glyoxylate and dicarboxylate metabolism - Methylobacterium sp. CLZ.
KEGG pathway mecl00630
Class: Metabolism > Carbohydrate metabolism

Modules complete in this genome:
* Propanoyl-CoA metabolism, propanoyl-CoA => succinyl-CoA (M00741)
* Glycine cleavage system (M00621)
